De Novo Triacylglycerol Biosynthesis TG(a-21:0/i-13:0/i-14:0) (SMP0103289, PW104329)

Organism: Mus musculus
Category: Metabolic
Propagated by homology from PW039339

Summary
A triglyceride (TG, triacylglycerol, TAG, or triacylglyceride) is an ester derived from glycerol and three fatty acids. Triglycerides are the main constituents of body fat in humans and other animals, as well as vegetable fat. They are also present in the blood to enable the bidirectional transference of adipose fat and blood glucose from the liver, and are a major component of human skin oils (Wikipedia). De novo biosynthesis of triglycerides is also known as the phosphatidic acid pathway, and it is mainly associated with the liver and adipose tissue. All membrane-localized enzymes are coloured dark green in the image. First, dihydroxyacetone phosphate (or glycerone phosphate) from glycolysis is used by the cytosolic enzyme glycerol-3-phosphate dehydrogenase [NAD(+)] to synthesize sn-glycerol 3-phosphate. Second, the mitochondrial outer membrane enzyme glycerol-3-phosphate acyltransferase esterifies an acyl-group to the sn-1 position of sn-glycerol 3-phosphate to form 1-acyl-sn-glycerol 3-phosphate (lysophosphatidic acid or LPA). The next three steps are localized to the endoplasmic reticulum membrane. The enzyme 1-acyl-sn-glycerol-3-phosphate acyltransferase converts LPA into phosphatidic acid (1,2-diacyl-sn-glycerol 3-phosphate) by esterifying an acyl-group to the sn-2 position of the glycerol backbone. Next, magnesium-dependent phosphatidate phosphatase catalyzes the conversion of phosphatidic acid into diacylglycerol. Last, the enzyme diacylglycerol O-acyltransferase synthesizes triacylglycerol from diacylglycerol and a fatty acyl-CoA.

Proteins
Diacylglycerol O-acyltransferase 1 (Dgat1, Q9Z2A7); Glycerol-3-phosphate acyltransferase 1, mitochondrial (Gpam, Q61586); Phosphatidate phosphatase LPIN1 (Lpin1, Q91ZP3); 1-acyl-sn-glycerol-3-phosphate acyltransferase beta (Agpat2, Q8K3K7); Glycerol-3-phosphate dehydrogenase [NAD(+)], cytoplasmic (Gpd1, P13707)

Metabolites
Anteisoheneicosanoyl-CoA; Coenzyme A; DG(a-21:0/i-13:0/0:0); Dihydroxyacetone phosphate; Glycerol 3-phosphate; Hydrogen Ion; Isotetradecanoyl-CoA; Isotridecanoyl-CoA; LPA(a-21:0/0:0); NAD; NADH; PA(a-21:0/i-13:0); Phosphate; TG(a-21:0/i-13:0/i-14:0); Water

Reactions and transport
1. NADH + Dihydroxyacetone phosphate + Hydrogen Ion => NAD + Glycerol 3-phosphate; catalysed by Glycerol-3-phosphate dehydrogenase [NAD(+)], cytoplasmic (Gpd1)
2. Anteisoheneicosanoyl-CoA + Glycerol 3-phosphate => Coenzyme A + LPA(a-21:0/0:0); catalysed by Glycerol-3-phosphate acyltransferase 1, mitochondrial (Gpam)
3. Transport: LPA(a-21:0/0:0) [Mitochondrial Outer Membrane] => LPA(a-21:0/0:0) [Endoplasmic Reticulum Membrane]
4. Isotridecanoyl-CoA + LPA(a-21:0/0:0) => Coenzyme A + PA(a-21:0/i-13:0); catalysed by 1-acyl-sn-glycerol-3-phosphate acyltransferase beta (Agpat2)
5. Water + PA(a-21:0/i-13:0) => DG(a-21:0/i-13:0/0:0) + Phosphate; catalysed by Phosphatidate phosphatase LPIN1 (Lpin1)
6. DG(a-21:0/i-13:0/0:0) + Isotetradecanoyl-CoA => Coenzyme A + TG(a-21:0/i-13:0/i-14:0); catalysed by Diacylglycerol O-acyltransferase 1 (Dgat1)

Linked pathways
Glycolysis via Dihydroxyacetone phosphate

References
PMID 8944226